Pantoea_sp_A4 (RamanLab/Metabolic-Modelling-of-the-ISS-Microbiome), a genome-scale metabolic model of Pantoea sp. A4: subsystems with one or two reactions
The model file names no subsystems; reactions are grouped by the subsystem or pathway that their identifiers have in BiGG, VMH, KEGG or MetaCyc, so a group may be only a fragment of its pathway.

Transport, Peroxisomal
- H2O [cytosol] -> H2O [extracellular space]. H2Ot5, no gene assigned.

Lysine degradation
- 2-Oxo-6-aminocaproate -> H2O + H+ + delta1-Piperideine-2-carboxylate in the cytosol. 6-Amino-2-oxohexanoate cyclation, no gene assigned.

D-Alanine metabolism
- 2 D-Alanine + ATP -> H+ + Phosphate + ADP + Ala-Ala in the cytosol. D-AlanineD-Alanine ligase (ADP-forming) (EC 6.3.2.4), no gene assigned.

Sterol Metabolism
- H2O + NAD + Squalene 2,3-oxide -> H+ + NADH + O2 + Supraene in the cytosol. Squalene epoxidase, endoplasmic reticular (NAD), no gene assigned.

Lipid A-core biosynthesis (E. coli K-12)
- ADP-L-glycero-D-manno-heptose + kdo2-lipid a + 3 H+ -> ADP + heptosyl-kdo2-lipidA in the cytosol. heptosyltransferase I (LPS core synthesis) (EC 2.4.-.-), no gene assigned.
- ADP-L-glycero-D-manno-heptose + heptosyl-kdo2-lipidA -> ADP + heptosyl-heptosyl-kdo2-lipidA in the cytosol. heptosyltransferase II (LPS core synthesis) (EC 2.-.-.-), no gene assigned.

Vitamin B6 metabolism
- Glyceraldehyde3-phosphate + L-Glutamine + D-Ribulose5-phosphate -> 3 H2O + Pyridoxal phosphate + L-Glutamate + H+ + Phosphate in the cytosol. Pyridoxal 5-phosphate synthase, no gene assigned.

Riboflavin metabolism
- Riboflavin + Phosphate -> H2O + FMN in the cytosol. Riboflavin-5-phosphate phosphohydrolase (acid optimum) (EC 3.1.3.-, 3.1.3.2, 3.1.3.102), no gene assigned.
- AMP + 2 H+ + FMN -> FAD + H2O in the cytosol. FAD nucleotidohydrolase (EC 3.6.1.18, 3.6.1.9), no gene assigned.

Valine, leucine and isoleucine degradation
- H2O + NAD + L-Leucine -> NH3 + NADH + H+ + 4MOP in the cytosol. L-leucine:NAD+ oxidoreductase(deaminating) (EC 1.4.1.9), no gene assigned.
- O2 + L-Isoleucine + H2O -> NH3 + 3MOP + H2O2 in the cytosol. L-Isoleucine:oxygen oxidoreductase (deaminating) (EC 1.4.3.2), no gene assigned.

Fatty acid oxidation
- ACP + hexadecenoate -> H2O + Hexadecenoyl-ACP in the cytosol. fatty-acyl-ACP hydrolase (EC 3.1.2.14), no gene assigned.

superpathway of chorismate metabolism
- Farnesylfarnesylgeraniol + 1-4-Dihydroxy-2-naphthoate -> 2-Demethylmenaquinol 8 + CO2 + PPi in the cytosol. 1,4-dihydroxy-2-naphthoate octaprenyltransferase (EC 2.5.1.74), no gene assigned.
- 2-Demethylmenaquinol 8 + S-Adenosyl-L-methionine -> S-Adenosyl-homocysteine + H+ + Menaquinol 8 in the cytosol. S-adenosylmethione:2-demthylmenaquinole methyltransferase (menaquinone 8) (EC 2.1.1.163), no gene assigned.

sedoheptulose bisphosphate bypass
- ADP + H+ + Sedoheptulose 1,7-bisphosphate -> ATP + Sedoheptulose7-phosphate in the cytosol. ATP:Sedoheptulose 7-phosphate 1-phosphotransferase (EC 2.7.1.11), no gene assigned.

Nucleotide Metabolism
- PPi + ADP -> Triphosphate + AMP in the cytosol. adenylate kinase (Inorganic triphosphate), no gene assigned.

Fatty Acid Metabolism
- PPi + 8 Acetyl-CoA + 7 NADH + 2 H+ + 6 FADH2 + AMP -> hexadecenoate + 7 NAD + 6 FAD + 8 CoA + ATP + 7 H2O in the cytosol. Fatty acid oxidation (n-C16:1), no gene assigned.

Oxidative Phosphorylation
- 2 H+ [extracellular space] + 2-Demethylmenaquinol 8 [cytosol] -> 2-Demethylmenaquinone 8 [cytosol] + H2 [cytosol] + 2 H+ [cytosol]. Hydrogenase (Demethylmenaquinone-8: 2 protons) (EC 1.18.99.1), no gene assigned.

hydrogen oxidation III (anaerobic, NADP)
- NADPH + H+ -> NADP + H2 in the cytosol. hydrogen:NADP+ oxidoreductase (EC 1.12.1.3), no gene assigned.

superpathway of ergosterol biosynthesis I
- H+ + NADP + 2 PPi + Supraene -> NADPH + 2 Farnesyldiphosphate in the cytosol. Squalene synthase (EC 2.5.1.21), no gene assigned.

Pantothenate and CoA biosynthesis
- CoA + apo-ACP -> ACP + Adenosine 3-5-bisphosphate in the cytosol. CoA:apo-[acyl-carrier-protein] pantetheinephosphotransferase (EC 2.7.8.-, 2.7.8.7), no gene assigned.

Pyruvate metabolism
- PPi + Oxaloacetate -> Phosphoenolpyruvate + CO2 + Phosphate in the cytosol. diphosphate:oxaloacetate carboxy-lyase (transphosphorylating;phosphoenolpyruvate-forming) (EC 4.1.1.38), no gene assigned.
- H2O + ATP + Pyruvate -> 3 H+ + AMP + Phosphate + Phosphoenolpyruvate in the cytosol. ATP:pyruvate,water phosphotransferase (EC 2.7.9.2), no gene assigned.

Cell wall biosynthesis
- Phosphate + 2 H+ + N-Acetyl-D-glucosamine + UMP -> 2 H2O + UDP-N-acetylglucosamine in the cytosol. Tag O reaction for initiation of teichoic acid, no gene assigned.

Transport, Vacuolar
- H+ [extracellular space] + L-Tyrosine [extracellular space] -> L-Tyrosine [cytosol] + H+ [cytosol]. TYRt6 (EC 2.A.3.1.-), no gene assigned.

Thiamine metabolism
- ATP + Thiamin -> AMP + H+ + TPP in the cytosol. ATP:thiamine diphosphotransferase (EC 2.7.6.2), no gene assigned.

Carbon fixation in photosynthetic organisms
- D-fructose-6-phosphate + Glyceraldehyde3-phosphate -> D-Erythrose4-phosphate + D-Xylulose5-phosphate in the cytosol. D-Fructose 6-phosphate:D-glyceraldehyde-3-phosphate glycolaldehyde transferase (EC 2.2.1.1), no gene assigned.
- Glycerone-phosphate + D-Erythrose4-phosphate -> Sedoheptulose 1,7-bisphosphate in the cytosol. Sedoheptulose 1,7-bisphosphate D-glyceraldehyde-3-phosphate-lyase (EC 4.1.2.-, 4.1.2.13), no gene assigned.

Fatty Acid Degradation
- 7 Acetyl-CoA + 5 H2O2 + 6 NADH + 7 H+ -> 5 O2 + 6 CoA + 6 H2O + Tetradecenoyl-CoA + 6 NAD in the cytosol. Fatty acid oxidation (double bond on odd num. carbon), peroxisomal, no gene assigned.

(aminomethyl)phosphonate degradation
- H2O + PPi -> H+ + 2 Phosphate in the cytosol. diphosphate phosphohydrolase (EC 3.6.1.1), no gene assigned.

Nucleotide Salvage Pathway
- dTMP + 2 H+ + PPi -> H2O + TTP in the cytosol. Nucleoside triphosphate pyrophosphorylase (dttp) (EC 3.6.1.-), no gene assigned.

oxalate biosynthesis
- H+ + Acetate + Oxalate -> H2O + Oxaloacetate in the cytosol. Oxaloacetate acetylhydrolase (EC 3.7.1.1), no gene assigned.

Coenzymes and prosthetic groups
- 2dmmq7 + CO2 + H+ + NADH + PPi -> all-trans-Heptaprenyl diphosphate + 1-4-Dihydroxy-2-naphthoate + NAD in the cytosol. 1,4-dihydroxy-2-naphthoate octaprenyltransferase, no gene assigned.

Membrane Lipid Metabolism
- Malonyl-acyl-carrierprotein- + NADPH + Dodecanoyl-ACP -> ACP + HMA + NADP + CO2 in the cytosol. 3-hydroxy-myristoyl-ACP synthesis, no gene assigned.

Glycine, serine and threonine metabolism
- 1-Aminopropan-2-ol + NAD -> Aminoacetone + NADH + H+ in the cytosol. (R)-1-Aminopropan-2-ol:NAD+ oxidoreductase (EC 1.1.1.75), no gene assigned.
- H2O + Aminoacetone + O2 -> H2O2 + 2-Oxopropanal + NH3 in the cytosol. Aminoacetone:oxygen oxidoreductase(deaminating)(flavin-containing) (EC 1.4.3.4, 1.4.3.21), no gene assigned.

Cell Envelope Biosynthesis
- tetradecenoate + ACP -> H2O + Tetradecenoyl-ACP in the cytosol. fatty-acyl-ACP hydrolase (EC 3.1.2.14), no gene assigned.

Nicotinate and nicotinamide metabolism
- PPi + 2 H+ + AMP + NAD -> NH3 + Deamido-NAD + ATP in the cytosol. deamido-NAD+:ammonia ligase (AMP-forming) (EC 6.3.1.5, 6.3.5.1), no gene assigned.
- PPi + Deamido-NAD -> Nicotinate ribonucleotide + ATP in the cytosol. ATP:nicotinamide-nucleotide adenylyltransferase (EC 2.7.7.1, 2.7.7.18), no gene assigned.

Vitamins and Cofactor Biosynthesis
- 2 Cob(I)yrinate diamide + H+ + NAD -> 2 Cob(II)yrinate diamide + NADH in the cytosol. cob(II)yrinic acid a,c-diamide reductase, no gene assigned.

Cysteine and methionine metabolism
- H+ + S-Adenosyl-L-methionine + Phosphate + PPi -> H2O + ATP + L-Methionine in the cytosol. ATP:L-methionine S-adenosyltransferase (EC 2.5.1.6), no gene assigned.

Alanine, aspartate and glutamate metabolism
- H2O + L-Glutamine -> NH3 + L-Glutamate in the cytosol. L-Glutamine amidohydrolase (EC 6.3.5.4, 3.5.1.38, 6.3.5.5, 3.5.1.2), no gene assigned.

D-Glutamine and D-glutamate metabolism
- L-Alanine + UDP-MurNAc + ATP -> H+ + UDP-N-acetylmuramoyl-L-alanine + Phosphate + ADP in the cytosol. UDP-N-acetylmuramate:L-alanine ligase (ADP-forming) (EC 6.3.2.8), no gene assigned.
- UDP-N-acetylmuramoyl-L-alanine + ATP + D-Glutamate -> Phosphate + ADP + H+ + UDP-N-acetylmuramoyl-L-alanyl-D-glutamate in the cytosol. UDP-N-acetylmuramoyl-L-alanine:D-glutamate ligase(ADP-forming) (EC 6.3.2.9), no gene assigned.

L-leucine degradation I
- CoA + 4MOP + NAD -> CO2 + Isovaleryl-CoA + NADH in the cytosol. 4-methyl-2-oxopentanoate:NAD+ oxidoreductase (CoA-mehtylpropanoylating) (EC 1.2.1.25), no gene assigned.

Vitamin B12 metabolism
- Precorrin 3B -> Precorrin 3A + 0.5 O2 + H+ in the cytosol. Precorrin 3A + Oxygen <=> Precorrin 3B, no gene assigned.

Cysteine Metabolism
- Adenosine 3-5-bisphosphate + H2O -> Phosphate + AMP in the cytosol. Adenosine 3',5'-bisphosphate 3'-phosphohydrolase (EC 3.1.3.7), no gene assigned.

L-isoleucine degradation I
- 3MOP + CoA + NAD -> CO2 + NADH + 2-Methylbutyryl-CoA in the cytosol. (S)-3-methyl-2-oxopentanoate:NAD+ 2-oxidoreductase (CoA-methylbutanoylating) (EC 1.2.1.-, 1.2.1.25), no gene assigned.

Steroid biosynthesis
- Lanosterol -> Squalene 2,3-oxide in the cytosol. (S)-2,3-Epoxysqualene mutase (cyclizing, lanosterol-forming) (EC 5.4.99.7), no gene assigned.

Propanoate metabolism
- 2-Oxopropanal + Phosphate -> Glycerone-phosphate in the cytosol. glycerone-phosphate phosphate-lyase (methylglyoxal-forming) (EC 4.2.3.3), no gene assigned.

Inorganic Ion Transport and Metabolism
- K+ [extracellular space] + H+ [cytosol] -> H+ [extracellular space] + K+ [cytosol]. potassium transport out via proton antiport (EC 2.A.37.-.-), no gene assigned.
- H+ [cytosol] + Phosphate [cytosol] + ADP [cytosol] + Zn2+ [extracellular space] -> H2O [cytosol] + Zn2+ [cytosol] + ATP [cytosol]. Zn2+-exporting ATPase (EC 3.6.3.5), no gene assigned.

Fatty acid synthesis
- 16 NADP + Octadecanoyl-ACP + 8 H2O + 7 ACP + 7 CO2 -> Acetoacetyl-ACP + 15 H+ + 16 NADPH + 7 Malonyl-acyl-carrierprotein- in the cytosol. Fatty acid biosynthesis (n-C18:0), no gene assigned.